Citrus_sinensis_SEED_model (dengxiao01/model_contorl): Sulfur metabolism
Organism: Citrus sinensis
4 reactions and 3 genes.
The model file names no subsystems; reactions are grouped by the subsystem or pathway that their identifiers have in BiGG, VMH, KEGG or MetaCyc, so a group may be only a fragment of its pathway.

1. Sulfite:oxygen oxidoreductase (rxn00383_x0), EC 1.8.3.1
   H2O + O2 + Sulfite -> H2O2 + Sulfate + H+  (peroxisome_0)
   Genes: orange1.1g016226m

2. AMP sulfite glutathione disulfide oxidoreductase adenosine 5 phosphosulfate forming (rxn03983_c0), EC 1.8.4.9
   2 GSH + APS -> AMP + H+ + Sulfite + Oxidized glutathione  (cytosol_0)
   Genes: orange1.1g042284m or orange1.1g012424m

3. Sulfite:oxygen oxidoreductase (rxn00383_c0), EC 1.8.3.1
   H2O + O2 + Sulfite -> H2O2 + Sulfate + H+  (cytosol_0)
   Genes: orange1.1g016226m

4. AMP sulfite glutathione disulfide oxidoreductase adenosine 5 phosphosulfate forming d0 (rxn03983_d0), EC 1.8.4.9
   2 GSH + APS -> AMP + H+ + Sulfite + Oxidized glutathione  (stroma_0)
   Genes: orange1.1g042284m or orange1.1g012424m

Genes: orange1.1g016226m, orange1.1g042284m, orange1.1g012424m